Starch and sucrose metabolism in Streptococcus mitis NCTC 12261
Subsystem of AGORA2 Streptococcus mitis NCTC 12261, a genome-scale metabolic model of Streptococcus mitis NCTC 12261, version 2.01. It holds 13 reactions and 10 genes.

- Maltose + maltotriose => D-glucose + Maltotetraose in the cytosol. Amylomaltase (maltotriose) (EC 2.4.1.25), encoded by g.510.peg.445.
- Maltose + Maltotetraose => D-glucose + maltopentaose in the cytosol. Amylomaltase (maltotetraose) (EC 2.4.1.25), encoded by g.510.peg.445.
- Maltose + maltopentaose => D-glucose + Maltohexaose in the cytosol. Amylomaltase (maltopentaose) (EC 2.4.1.25), encoded by g.510.peg.445.
- Maltose + Maltohexaose => D-glucose + maltoheptaose in the cytosol. Amylomaltase (maltohexaose) (EC 2.4.1.25), encoded by g.510.peg.445.
- maltoheptaose + phosphate <=> D-Glucose 1-phosphate + Maltohexaose in the cytosol. Maltodextrin phosphorylase (maltoheptaose) (EC 2.4.1.1), encoded by g.510.peg.629.
- 3-Phospho-D-glyceroyl phosphate + D-Glucose 1-phosphate <=> 3-Phospho-D-glycerate + Alpha-D-Glucose 1,6-bisphosphate in the cytosol. 3 phospho D glyceroyl phosphate alpha D glucose 1 phosphate 6 phosphotransferase, encoded by g.510.peg.21.
- maltopentaose + phosphate <=> D-Glucose 1-phosphate + Maltotetraose in the cytosol. Maltodextrin phosphorylase (maltopentaose) (EC 2.4.1.1), encoded by g.510.peg.629.
- Maltohexaose + phosphate <=> D-Glucose 1-phosphate + maltopentaose in the cytosol. Maltodextrin phosphorylase (maltohexaose) (EC 2.4.1.1), encoded by g.510.peg.629.
- H2O + Sucrose 6-phosphate => D-Fructose + D-Glucose 6-phosphate in the cytosol. beta-fructofuranosidase (EC 3.2.1.26), encoded by g.510.peg.2078.
- ADP alpha-D-glucoside(2-) => ADP + Glycogen + H+ in the cytosol. glycogen synthase (ADPGlc) (EC 2.4.1.21), encoded by g.510.peg.1482.
- Glycogen + phosphate => D-Glucose 1-phosphate in the cytosol. glycogen phosphorylase, encoded by g.510.peg.629.
- H2O + Maltose => 2 D-glucose in the cytosol. Alpha-Glucosidase (EC 3.2.1.20), encoded by g.510.peg.1538 or (g.510.peg.62 or g.510.peg.1127 or g.510.peg.314).
- Acetyl-CoA + Maltose <=> Acetyl-maltose + CoA in the cytosol. maltose O-acetyltransferase (EC 2.3.1.79), encoded by g.510.peg.227.

Genes: g.510.peg.445, g.510.peg.2078, g.510.peg.21, g.510.peg.629, g.510.peg.1482, g.510.peg.1538, g.510.peg.62, g.510.peg.1127, g.510.peg.314, g.510.peg.227